Achromobacter xylosoxidans GCA_001299235.1 (cristalzucsd/Achromobacter_xylosoxidans): Exchange and demand reactions
Organism: Achromobacter xylosoxidans
356 reactions.

Boundary reactions, extracellular, both ways: Phosphate; CO2; Iron (Fe3+); H+; Manganese; Succinate; Fe2+; Zinc; Magnesium; Calcium; Nickel; Copper; Selenate; Co2+; H2O; Molybdate; Sulfate; Ammonium; Potassium; Sodium; Chloride; O2; Tungstate; Selenite.
Boundary reactions, extracellular, leaves the system: L-Methionine; L-Methionine Sulfoxide; N-Acetyl-D-glucosamine; Cellobiose; L-Carnitine; Hypoxanthine; L-Isoleucine; Choline; L-Lactate; L-Leucine; D-Gluconate; Nitrate; Ornithine; L-Glutamine; L-Proline; Glycerol; D-Mannose; Adenine; 4-Aminobutanoate; Acetate; 2-Oxoglutarate; L-Alanine; L-Arginine; L-Aspartate; Pyruvate; Thymidine; D-Ribose; L-Tyrosine; Cytidine; Deoxycytidine; Fumarate; D-Sorbitol; L-Glutamate; Guanine; Biotin; Putrescine; Spermidine; Thymine; Xanthosine; D-Glucose; Allantoin; Uracil; L-Valine; Xanthine; Deoxyguanosine; L-Arabinose; D-Fructose; D-Galactose; D-Xylose; Deoxyuridine; Formate; Glycine; Hydrogen; L-Lysine; L-Serine; Thiamin; L-Tryptophan; Deoxyinosine; FMN; Oxidized glutathione; Trimethylamine N-oxide; Acetaldehyde; Melibiose; Sucrose; Trehalose; Hexadecenoate (n-C16:1); D-Lactate; Tetradecenoate (n-C14:1); Hydrogen sulfide; Reduced glutathione; Meso-2,6-Diaminoheptanedioate; N-Acetylneuraminate; AMP; Dihydroxyacetone; L-Fucose; D-Methionine; L-tartrate; Taurine; Maltopentaose; D-Glyceraldehyde; D-Glucuronate; NMN; Urea; D-Fructose 6-phosphate; L-Rhamnose; Tetradecanoate (n-C14:0); Glycolate; D-Glucose 6-phosphate; 2-Dehydro-3-deoxy-D-gluconate; S-Methyl-L-methionine; D-Galactarate; L-Idonate; Indole; 3-hydroxycinnamic acid; Acetoacetate; N-Acetyl-D-mannosamine; D-Galacturonate; Adenosine; Inosine; Glycerol 3-phosphate; Butyrate (n-C4:0); Lactose; Octadecanoate (n-C18:0); Cob(I)alamin; Nicotinate; Deoxyadenosine; D-Serine; D-Glucosamine 6-phosphate; 1,5-Diaminopentane; Octadecenoate (n-C18:1); Cyanate; D-Galactonate; Glycine betaine; Sulfite; L-Ascorbate; Beta-Alanine; Agmatine; Myo-Inositol hexakisphosphate; Phosphonate; Hexanoate (n-C6:0); L-Lyxose; N-Acetylmuramate; Decanoate (n-C10:0); D-Allose; Octanoate (n-C8:0); Gamma-butyrobetaine; L-Xylulose; GDP; GTP; Trimethylamine; D-Fructuronate; Maltotriose; Cobinamide; Aerobactin; Coprogen; Methane; Adenosylcobalamin; Propionate (n-C3:0); Nitric oxide; Flavin adenine dinucleotide oxidized; Methanol; Fe(III)dicitrate; Fe(III)hydroxamate; Ferrichrome; Fe-enterobactin; Generic ferrioxamine-Fe-III; 3 AMP; Guanosine 3 phosphate; 3 UMP; (R)-Glycerate.
Boundary reactions, extracellular, leaves the system: (enterobacterial common antigen)x4 core oligosaccharide lipid A; D-Malate; Mercury charged 2; Protoheme; Methanesulfonate; 2',3'-Cyclic AMP; 2',3'-Cyclic GMP; 2',3'-Cyclic UMP; Sulfoacetate; Butanesulfonate; Ethanesulfonate; Tyramine; IMP; Fe(III)hydoxamate, unloaded; 2,3-diaminopropionate; Cadmium; Enterochelin; Ferrichrome minus Fe(III); Cys Gly; N,N'-diacetylchitobiose; GMP; Hydrogen peroxide; UMP; Pyridoxamine; Fructoselysine; Phosphoethanolamine KDO(2)-lipid (A); Hepta-acylated core oligosaccharide lipid A (E. coli); Ethanolamine; Hexadecanoate (n-C16:0); D-Glucarate; D-Alanine; D-Mannitol; Maltose; (R)-Pantothenate; L-Asparagine; Citrate; L-Malate; D-Glucosamine; Myo-Inositol; L-Phenylalanine; L-Threonine; Uridine; Dodecanoate (n-C12:0); Alpha-D-Ribose 5-phosphate; Glycerol 2-phosphate; Hepta-acylated KDO(2)-lipid (A); CMP; Maltohexaose; Cytosine; Ethanol; Sn-Glycero-3-phosphoethanolamine; Phenylacetaldehyde; L-Histidine; Dimethyl sulfoxide; (S)-Propane-1,2-diol; Phenylpropanoate; N-Acetyl-D-glucosamine 1-phosphate; Galactitol; D-Glucuronate 1-phosphate; L-Threonine O-3-phosphate; Formaldehyde; Pyridoxine; N-Acetyl-D-galactosamine; Sulfur dioxide; Dimethyl sulfide; N-Acetyl-D-galactosamine 1-phosphate; Hydrogen cyanide; Phosphotyrosine; UDP-N-acetyl-D-glucosamine; UDP-N-acetyl-D-galactosamine; UDPglucose; UDPgalactose; UDP-D-glucuronate; 1,4-alpha-D-glucan; O-Phospho-L-serine; Xanthosine 5'-phosphate; DAMP; DIMP C10H12N4O7P; Isethionic acid; Arsenite; Thiocyanate; Ferric 2,3-dihydroxybenzoylserine; Ferroxamine minus Fe(3); Sn-Glycero-3-phosphocholine; Glycerophosphoglycerol; Sn-Glycero-3-phospho-1-inositol; Glycerophosphoserine; Phenethylamine; 3,4-Dihydroxyphenylacetaldehyde; L-Cysteine; Guanosine; Orotate; 2(alpha-D-Mannosyl)-D-glycerate; L-methionine-R-sulfoxide; DGMP; 4-Hydroxyphenylacetaldehyde; 3-(3-hydroxy-phenyl)propionate; D-Mannose 6-phosphate; Thiosulfate; Nitrous oxide; Maltotetraose; D-Alanyl-D-alanine; DTMP; Lipoate; Pyridoxal; D-Glucose 1-phosphate; L-Prolinylglycine; Beta D-Galactose; DUMP; (R)-Propane-1,2-diol; Superoxide anion; Alpha-D-Galactose 1-phosphate; DCMP; 2',3'-Cyclic CMP; 3 CMP; Urate; Shikimate; Coprogen unloaded (no Fe(III)); Silver; D-Cysteine; O-Acetyl-L-serine; Cu+; Aerobactin minus Fe3; Dopamine; D-tartrate; L-Galactonate; L-Homoserine; D-Carnitine; L-alanine-D-glutamate-meso-2,6-diaminoheptanedioate-D-alanine; 5-Dehydro-D-gluconate; L-alanine-D-glutamate-meso-2,6-diaminoheptanedioate; Psicoselysine; N-Acetyl-D-glucosamine(anhydrous)N-Acetylmuramic acid; Propanal; L-alanine-D-glutamate; 5-Methylthio-D-ribose; L-alanine-L-glutamate; Tetracycline; Minocycline; Arbutin; D-Xylonate; (2R,4S)-2-methyl-2,3,3,4-tetrahydroxytetrahydrofuran; Doxorubicin; 2,3-Dihydroxypropane-1-sulfonate; Cesium ion; Fusidic acid; Methylphosphonic acid; Chloramphenicol; Novobiocin; 2 Deoxy D glucose.
Boundary reactions, extracellular, leaves the system: Sulphoquinovose; 4-aminobenzoyl-glutamate; Rifampin; 1-O-methyl-Beta-D-glucuronate; Quinate; 3-Hydroxypropanoate; 2-Oxobutanoate; Glyoxylate; Glycogen; Gamma-glutamyl-gamma aminobutyric acid; 4-Hydroxybenzoate; Oxalate; N-Acetyl-L-glutamate; D-Glutamate; L-Citrulline; Hydroxylamine; Gly asp L; Gly glu L; L alanylglycine; Gly pro L; Ala L asp L; Ala Gln; Ala L glu L; Ala His; Ala Leu; Ala L Thr L; Gly asn L; Gly Gln; Gly Met; Met L ala L.
Boundary reactions, cytoplasm, leaves the system: Uracil.
Boundary reactions, extracellular, closed by default: Nitrite.